SYNPD (opencobra/COBRA.papers): genome-scale metabolic model of Homo sapiens
File SYNPD.mat in the GitHub repository opencobra/COBRA.papers.

The model has 2405 reactions, 1441 metabolites and 1317 genes. Metabolites by compartment: cytosol 662, mitochondrion 303, extracellular space 281, endoplasmic reticulum 69, peroxisome 59, lysosome 44, nucleus 16, Golgi apparatus 6, mitochondrial intermembrane space 1.

Subsystems (reactions, genes):
- Transport, extracellular: 650, 217
- Exchange/demand reaction: 237, 0
- Transport, mitochondrial: 202, 42
- Fatty acid oxidation: 182, 64
- Transport, endoplasmic reticular: 64, 8
- Nucleotide interconversion: 62, 107
- Transport, peroxisomal: 61, 10
- Glycerophospholipid metabolism: 59, 112
- Tyrosine metabolism: 37, 31
- Sphingolipid metabolism: 37, 103
- Valine, leucine, and isoleucine metabolism: 36, 38
- Miscellaneous: 35, 58
- Folate metabolism: 35, 12
- Inositol phosphate metabolism: 35, 83
- Bile acid synthesis: 35, 25
- Pentose phosphate pathway: 30, 19
- Transport, lysosomal: 29, 1
- Glycolysis/gluconeogenesis: 29, 61
- Peptide metabolism: 29, 0
- Arginine and proline metabolism: 28, 29
- Fatty acid synthesis: 28, 33
- Glycosphingolipid metabolism: 28, 28
- Methionine and cysteine metabolism: 26, 21
- Urea cycle: 23, 18
- Pyruvate metabolism: 20, 32
- Pyrimidine catabolism: 19, 18
- Glycine, serine, alanine, and threonine metabolism: 19, 17
- Aminosugar metabolism: 19, 18
- Citric acid cycle: 17, 27
- Transport, nuclear: 15, 0
- Glutamate metabolism: 13, 10
- Cholesterol metabolism: 13, 11
- NAD metabolism: 13, 17
- Propanoate metabolism: 12, 41
- Pyrimidine synthesis: 12, 11
- Steroid metabolism: 12, 11
- Alanine and aspartate metabolism: 11, 9
- Glutathione metabolism: 11, 20
- Heme synthesis: 10, 9
- Eicosanoid metabolism: 10, 9
- Tetrahydrobiopterin metabolism: 10, 8
- Purine catabolism: 10, 16
- Lysine metabolism: 9, 4
- Tryptophan metabolism: 9, 14
- Fructose and mannose metabolism: 9, 14
- Phenylalanine metabolism: 9, 12
- Oxidative phosphorylation: 9, 101
- Phosphatidylinositol phosphate metabolism: 9, 7
- Transport, golgi apparatus: 7, 4
- Glyoxylate and dicarboxylate metabolism: 7, 22
- Vitamin B2 metabolism: 6, 9
- Triacylglycerol synthesis: 6, 16
- Galactose metabolism: 6, 7
- CoA synthesis: 6, 8
- Taurine and hypotaurine metabolism: 5, 4
- Beta-Alanine metabolism: 5, 8
- Biotin metabolism: 5, 2
- C5-branched dibasic acid metabolism: 4, 3
- ROS detoxification: 3, 3
- Thiamine metabolism: 3, 1
- Purine synthesis: 3, 3
- Histidine metabolism: 2, 3
- Heme degradation: 2, 2
- CoA catabolism: 2, 4
- Vitamin A metabolism: 2, 2
- Starch and sucrose metabolism: 2, 2
- Nucleotide salvage pathway: 2, 2
- Leukotriene metabolism: 2, 6
- Androgen and estrogen synthesis and metabolism: 2, 5
- Ubiquinone synthesis: 1, 0
- Butanoate metabolism: 1, 1
- D-alanine metabolism: 1, 2
- Arachidonic acid metabolism: 1, 9
- Nucleotide metabolism: 1, 1
- Alanine metabolism: 1, 0